SRR9220317.asm1 (Gibbons-Lab/2021_microbiome_course_data): Alternate Carbon, Levulinate Metabolism
Organism: an organism or community that the file does not name
7 reactions and 1 gene.
The model file names no subsystems; reactions are grouped by the subsystem or pathway that their identifiers have in BiGG, VMH, KEGG or MetaCyc, so a group may be only a fragment of its pathway.

1. Levulinate CoA ligase
   4 Oxopentanoate + ATP + Coenzyme A → 4 Oxopentanoyl CoA + AMP + Diphosphate  (cytosol)

2. 4 Oxopentanoyl CoA 4 dehydrogenase (NAD)
   4 Oxopentanoyl CoA + H+ + Nicotinamide adenine dinucleotide - reduced → 4 Hydroxypentanoyl CoA + Nicotinamide adenine dinucleotide  (cytosol)
   Genes: k141_17_65

3. 4 Hydroxypentanoyl CoA kinase
   4 Hydroxypentanoyl CoA + ATP → 4 Phosphooxypentanoyl CoA + ADP + H+  (cytosol)

4. 4 (Phosphooxy pentanoyl CoA mutase
   4 Phosphooxypentanoyl CoA → 3 Pentenoyl CoA + Phosphate  (cytosol)

5. 4 (Phosphooxy pentanoyl CoA mutase
   3 Pentenoyl CoA ⇌ 2 Pentenoyl CoA  (cytosol)

6. 4 (Phosphooxy pentanoyl CoA mutase
   2 Pentenoyl CoA + H2O → 3-Hydroxypentoyl-CoA  (cytosol)

7. 4 Oxopentanoyl CoA 4 dehydrogenase (NADP)
   4 Oxopentanoyl CoA + H+ + Nicotinamide adenine dinucleotide phosphate - reduced → 4 Hydroxypentanoyl CoA + Nicotinamide adenine dinucleotide phosphate  (cytosol)
   Genes: k141_17_65